model_Tgondii_sampler (BioSystemsUM/merlinv4_paper): Riboflavin metabolism
Organism: Toxoplasma gondii ME49
4 reactions and 8 genes.

1. FAD + H2O <=> AMP + FMN, EC 3.6.1.9, 3.6.1.18
   H2O + FAD <=> AMP + FMN  (inside)
   Genes: TGME49_225810 or TGME49_202300

2. ATP + FMN <=> Diphosphate + FAD, EC 2.7.7.2
   ATP + FMN <=> Diphosphate + FAD  (inside)
   Genes: TGME49_214280

3. ATP + Riboflavin <=> ADP + FMN, EC 2.7.1.26
   Riboflavin + ATP <=> ADP + FMN  (inside)
   Genes: TGME49_216740

4. FMN + H2O <=> Riboflavin + Orthophosphate, EC 3.1.3.102, 3.1.3.2
   H2O + FMN <=> Riboflavin + Orthophosphate  (inside)
   Genes: TGME49_228160 or GAP50 or TGME49_297650 or IMC2A

Genes: TGME49_214280, TGME49_225810, TGME49_202300, TGME49_216740, TGME49_228160, GAP50, TGME49_297650, IMC2A